Transport, Inner Membrane in Caldicellulosiruptor bescii DSM 6725
Subsystem of KBase model GCF_000022325.1, a genome-scale metabolic model of Caldicellulosiruptor bescii DSM 6725. It holds 25 reactions and 41 genes.
The model file names no subsystems; reactions are grouped by the subsystem or pathway that their identifiers have in BiGG, VMH, KEGG or MetaCyc, so a group may be only a fragment of its pathway.

1. D-xylose transport via ABC system (rxn05167_c0)
   H2O [cytosol] + ATP [cytosol] + Xylose [extracellular space] → ADP [cytosol] + Phosphate [cytosol] + H+ [cytosol] + Xylose [cytosol]
   Genes: xylF and ATHE_RS00495 and ATHE_RS00520

2. Cob(1)alamin transport via ABC system (rxn10147_c0), EC 3.6.3.33
   H2O [cytosol] + ATP [cytosol] + Cbl [extracellular space] → ADP [cytosol] + Phosphate [cytosol] + H+ [cytosol] + Cbl [cytosol]
   Genes: ATHE_RS09515 and ATHE_RS09505 and ATHE_RS09510

3. D-glucosamine transport via PEP:Pyr PTS (rxn05569_c0)
   Phosphoenolpyruvate [cytosol] + GLUM [extracellular space] ⇌ Pyruvate [cytosol] + D-Glucosamine phosphate [cytosol]
   Genes: ptsP

4. D-fructose transport via PEP:Pyr PTS (rxn05560_c0)
   Phosphoenolpyruvate [cytosol] + D-Fructose [extracellular space] ⇌ Pyruvate [cytosol] + D-fructose-1-phosphate [cytosol]
   Genes: ATHE_RS00725 and ptsP and ATHE_RS00720

5. mannitol transport via PEP:Pyr PTS (rxn05617_c0)
   Phosphoenolpyruvate [cytosol] + D-Mannitol [extracellular space] ⇌ Pyruvate [cytosol] + D-mannitol-1-phosphate [cytosol]
   Genes: ptsP

6. maltose transport via PEP:Pyr PTS (rxn05607_c0)
   Phosphoenolpyruvate [cytosol] + Maltose [extracellular space] ⇌ Pyruvate [cytosol] + maltose-6-phosphate [cytosol]
   Genes: ptsP

7. sucrose transport via PEP:Pyr PTS (rxn05655_c0)
   Phosphoenolpyruvate [cytosol] + Sucrose [extracellular space] ⇌ Pyruvate [cytosol] + 6-Phosphosucrose [cytosol]
   Genes: ptsP

8. Galactitol transport via PEP:Pyr PTS (rxn05567_c0)
   Phosphoenolpyruvate [cytosol] + Dulcose [extracellular space] ⇌ Pyruvate [cytosol] + Galactitol 1-phosphate [cytosol]
   Genes: ptsP

9. N-Acetyl-D-glucosamine transport via PEP:Pyr PTS (rxn05485_c0)
   Phosphoenolpyruvate [cytosol] + N-Acetyl-D-glucosamine [extracellular space] ⇌ Pyruvate [cytosol] + N-Acetyl-D-glucosamine 6-phosphate [cytosol]
   Genes: ptsP

10. arbutin transport via PEP:Pyr PTS (rxn05501_c0)
   Phosphoenolpyruvate [cytosol] + Ursin [extracellular space] ⇌ Pyruvate [cytosol] + Arbutin-6P [cytosol]
   Genes: ptsP

11. D-sorbitol transport via PEP:Pyr PTS (rxn10184_c0)
   Phosphoenolpyruvate [cytosol] + Sorbitol [extracellular space] ⇌ Pyruvate [cytosol] + Sorbitol 6-phosphate [cytosol]
   Genes: ptsP

12. D-mannose transport via PEP:Pyr PTS (rxn05610_c0)
   Phosphoenolpyruvate [cytosol] + D-Mannose [extracellular space] ⇌ Pyruvate [cytosol] + D-mannose-6-phosphate [cytosol]
   Genes: ptsP

13. D-glucose transport via PEP:Pyr PTS (rxn05226_c0)
   D-Glucose [extracellular space] + Phosphoenolpyruvate [cytosol] ⇌ Pyruvate [cytosol] + D-glucose-6-phosphate [cytosol]
   Genes: ptsP

14. trehalose transport via PEP:Pyr PTS (rxn02005_c0)
   Phosphoenolpyruvate [cytosol] + TRHL [extracellular space] ⇌ Pyruvate [cytosol] + Trehalose 6-phosphate [cytosol]
   Genes: ptsP

15. nonpolar-amino-acid-transporting ATPase (rxn05161_c0), EC 3.6.3.22
   H2O [cytosol] + ATP [cytosol] + L-Leucine [extracellular space] → ADP [cytosol] + Phosphate [cytosol] + H+ [cytosol] + L-Leucine [cytosol]
   Genes: ATHE_RS06910 or (ATHE_RS06930 and ATHE_RS02585) or ATHE_RS06920 or ATHE_RS06915 or ATHE_RS06925

16. L-arabinose transport via ABC system (rxn05173_c0)
   H2O [cytosol] + ATP [cytosol] + L-Arabinose [extracellular space] → ADP [cytosol] + Phosphate [cytosol] + H+ [cytosol] + L-Arabinose [cytosol]
   Genes: (ATHE_RS02960 and ATHE_RS02965 and ATHE_RS00420 and ATHE_RS02955) or ATHE_RS09065

17. ATP phosphohydrolase (disaccharide-importing) (rxn05608_c0), EC 3.6.3.18
   H2O [cytosol] + ATP [cytosol] + Amylotriose [extracellular space] → ADP [cytosol] + Phosphate [cytosol] + H+ [cytosol] + Amylotriose [cytosol]
   Genes: ATHE_RS11625 and ATHE_RS11630 and ATHE_RS13005 and ATHE_RS12990 and ATHE_RS13010 and ATHE_RS11635

18. Maltose-ABC transport (rxn05170_c0), EC 3.6.3.18, 3.6.3.19, 3.A.1.1.-
   H2O [cytosol] + ATP [cytosol] + Maltose [extracellular space] → ADP [cytosol] + Phosphate [cytosol] + H+ [cytosol] + Maltose [cytosol]
   Genes: (ATHE_RS02960 and ATHE_RS02965 and ATHE_RS00420 and ATHE_RS02955) or ATHE_RS09065 or (ATHE_RS00860 and ATHE_RS00885 and ATHE_RS10440 and ATHE_RS11960 and ATHE_RS10445 and ATHE_RS10450) or (ATHE_RS11625 and ATHE_RS11630 and ATHE_RS13005 and ATHE_RS12990 and ATHE_RS13010 and ATHE_RS11635)

19. manganese transport in via proton symport (rxn05618_c0), EC 2.A.55.-.-
   Mn2+ [extracellular space] + H+ [extracellular space] → Mn2+ [cytosol] + H+ [cytosol]
   Genes: ATHE_RS08820 and ATHE_RS03275

20. monosaccharide-transporting ATPase (rxn05160_c0), EC 3.6.3.17
   H2O [cytosol] + ATP [cytosol] + D-Ribose [extracellular space] → ADP [cytosol] + Phosphate [cytosol] + H+ [cytosol] + D-Ribose [cytosol]
   Genes: ATHE_RS11410 and ATHE_RS11405 and ATHE_RS11425 and ATHE_RS00525

21. maltohexaose transport via ABC system (rxn10174_c0)
   H2O [cytosol] + ATP [cytosol] + Maltohexaose [extracellular space] → ADP [cytosol] + Phosphate [cytosol] + H+ [cytosol] + Maltohexaose [cytosol]
   Genes: (ATHE_RS11630 and ATHE_RS13010) or (ATHE_RS13005 and ATHE_RS11625) or (ATHE_RS12990 and ATHE_RS11635)

22. nonpolar-amino-acid-transporting ATPase (rxn05179_c0), EC 3.6.3.22
   H2O [cytosol] + ATP [cytosol] + L-Isoleucine [extracellular space] → ADP [cytosol] + Phosphate [cytosol] + H+ [cytosol] + L-Isoleucine [cytosol]
   Genes: ATHE_RS06910 or (ATHE_RS06930 and ATHE_RS02585) or ATHE_RS06920 or ATHE_RS06915 or ATHE_RS06925

23. ATP phosphohydrolase (polar-amino-acid-importing) (rxn05155_c0), EC 3.6.3.21, 7.4.2.1
   H2O [cytosol] + ATP [cytosol] + L-Glutamine [extracellular space] → ADP [cytosol] + Phosphate [cytosol] + L-Glutamine [cytosol] + H+ [cytosol]
   Genes: ATHE_RS09740 and ATHE_RS09745 and ATHE_RS09735

24. nonpolar-amino-acid-transporting ATPase (rxn05168_c0), EC 3.6.3.22
   H2O [cytosol] + ATP [cytosol] + L-Valine [extracellular space] → ADP [cytosol] + Phosphate [cytosol] + H+ [cytosol] + L-Valine [cytosol]
   Genes: ATHE_RS06910 or (ATHE_RS06930 and ATHE_RS02585) or ATHE_RS06920 or ATHE_RS06915 or ATHE_RS06925

25. D-Glucose-ABC transport (rxn05147_c0), EC 7.5.2.-
   H2O [cytosol] + ATP [cytosol] + D-Glucose [extracellular space] → ADP [cytosol] + Phosphate [cytosol] + D-Glucose [cytosol] + H+ [cytosol]
   Genes: (ATHE_RS02960 and ATHE_RS02965 and ATHE_RS00420 and ATHE_RS02955) or ATHE_RS09065

Genes: xylF, ATHE_RS00495, ATHE_RS00520, ATHE_RS09515, ATHE_RS09505, ATHE_RS09510, ptsP, ATHE_RS00725, ATHE_RS00720, ATHE_RS06910, ATHE_RS06930, ATHE_RS02585, ATHE_RS06920, ATHE_RS06915, ATHE_RS06925, ATHE_RS02960, ATHE_RS02965, ATHE_RS00420, ATHE_RS02955, ATHE_RS09065, ATHE_RS11625, ATHE_RS11630, ATHE_RS13005, ATHE_RS12990, ATHE_RS13010, ATHE_RS11635, ATHE_RS00860, ATHE_RS00885, ATHE_RS10440, ATHE_RS11960, ATHE_RS10445, ATHE_RS10450, ATHE_RS08820, ATHE_RS03275, ATHE_RS11410, ATHE_RS11405, ATHE_RS11425, ATHE_RS00525, ATHE_RS09740, ATHE_RS09745, ATHE_RS09735